One subsystem of Pseudomonas_SEED_model (Waschina/gapseqEval), a genome-scale metabolic model of an organism or community that the file does not name: 13 reactions and 8 genes.
The model file names no subsystems; reactions are grouped by the subsystem or pathway that their identifiers have in BiGG, VMH, KEGG or MetaCyc, so a group may be only a fragment of its pathway.

1. dimethyallyl diphosphate:NADP+ oxidoreductase, EC 1.17.1.2
   NADPH + H+ + 1-Hydroxy-2-methyl-2-butenyl 4-diphosphate → H2O + NADP + DMAPP  (cytosol_0)
   Genes: 6666666.524384.peg.4803

2. Dimethylallyl-diphosphate:isopentenyl-diphosphate, EC 2.5.1.1
   Isopentenyldiphosphate + DMAPP → PPi + H+ + Geranyldiphosphate  (cytosol_0)
   Genes: unknown genes and 6666666.524384.peg.4273 and unknown gene

3. Geranyl-diphosphate:isopentenyl-diphosphate geranyltrans-transferase, EC 2.5.1.10
   Isopentenyldiphosphate + Geranyldiphosphate → PPi + H+ + Farnesyldiphosphate  (cytosol_0)
   Genes: unknown genes and 6666666.524384.peg.4273) or 6666666.524384.peg.4273

4. Undecaprenyl diphosphate synthase, EC 2.5.1.31
   8 Isopentenyldiphosphate + Farnesyldiphosphate ⇌ 8 PPi + 8 H+ + Bactoprenyl diphosphate  (cytosol_0)
   Genes: 6666666.524384.peg.3865

5. 2E 6E farnesyl diphosphate isopentenyl diphosphate farnesyltranstransferase adding 3 isopentenyl units, EC 2.5.1.83
   Farnesyldiphosphate + 3 Isopentenyldiphosphate → all-trans-Hexaprenyl diphosphate + 3 PPi + 3 H+  (cytosol_0)
   Genes: unknown gene

6. 1-Deoxy-D-xylulose-5-phosphate isomeroreductase, EC 1.1.1.267
   NADP + 2-C-methyl-D-erythritol4-phosphate ⇌ NADPH + H+ + 1-deoxy-D-xylulose5-phosphate  (cytosol_0)
   Genes: 6666666.524384.peg.3863

7. 1-hydroxy-2-methyl-2-(E)-butenyl 4-diphosphate reductase (dmpp), EC 1.17.1.2
   NADH + H+ + 1-Hydroxy-2-methyl-2-butenyl 4-diphosphate → H2O + NAD + DMAPP  (cytosol_0)
   Genes: 6666666.524384.peg.4803

8. ATP:(R)-mevalonate 5-phosphotransferase, EC 2.7.1.36
   ATP + Mevalonic acid ⇌ ADP + H+ + 5-phosphomevalonate  (cytosol_0)
   Genes: 6666666.524384.peg.2483

9. isopentenyl diphosphate NAD plus oxidoreductase, EC 1.17.1.2
   NADH + H+ + 1-Hydroxy-2-methyl-2-butenyl 4-diphosphate → H2O + NAD + Isopentenyldiphosphate  (cytosol_0)
   Genes: 6666666.524384.peg.4803

10. CTP: 2-C-Methyl-D-erythritol 4-phosphate cytidylyltransferase, EC 2.7.7.60
   CTP + 2-C-methyl-D-erythritol4-phosphate ⇌ PPi + 4--cytidine5-diphospho-2-C-methyl-D-erythritol  (cytosol_0)
   Genes: 6666666.524384.peg.3846

11. ATP 4 Cytidine 5 diphospho 2 C methyl D erythritol 2 phosphotransferase, EC 2.7.1.148
   ATP + 4--cytidine5-diphospho-2-C-methyl-D-erythritol ⇌ ADP + H+ + 2-phospho-4--cytidine5-diphospho-2-C-methyl-D-erythritol  (cytosol_0)
   Genes: 6666666.524384.peg.4924

12. 2 Phospho 4 cytidine 5 diphospho 2 C methyl D erythritol CMP lyase cyclizing, EC 4.6.1.12
   2-phospho-4--cytidine5-diphospho-2-C-methyl-D-erythritol ⇌ CMP + 2-C-methyl-D-erythritol2-4-cyclodiphosphate  (cytosol_0)
   Genes: 6666666.524384.peg.3840

13. isopentenyl-diphosphate:NAD(P)+ oxidoreductase, EC 1.17.1.2
   NADPH + H+ + 1-Hydroxy-2-methyl-2-butenyl 4-diphosphate → H2O + NADP + Isopentenyldiphosphate  (cytosol_0)
   Genes: 6666666.524384.peg.4803

Subsystem: Terpenoid backbone biosynthesis